One subsystem of Lreu_LR3 (Lactobacillus_reuteri_MM41A_GEM), a genome-scale metabolic model of Limosilactobacillus reuteri: 25 reactions and 26 genes.
The model file names no subsystems; reactions are grouped by the subsystem or pathway that their identifiers have in BiGG, VMH, KEGG or MetaCyc, so a group may be only a fragment of its pathway.

reaction | equation | compartment | EC | gene rule | PMID
Acetyl-CoA C-acetyltransferase | 2 Acetyl-CoA ⇌ Acetoacetyl-CoA + CoA | cytosol | 2.3.1.9 | b2342_missing or DKZ29_05320 or b3845_missing | -
3-hydroxyacyl-CoA dehydrogenase (acetoacetyl-CoA) | Acetoacetyl-CoA + H+ + NADH ⇌ (S)-3-Hydroxybutanoyl-CoA + NAD+ | cytosol | 1.1.1.35 | DKZ29_09730 or b2341_missing | -
3-hydroxyacyl-CoA dehydratase (3-hydroxybutanoyl-CoA) | (S)-3-Hydroxybutanoyl-CoA ⇌ Crotonoyl-CoA + H2O | cytosol | 4.2.1.150, 4.2.1.17, 4.2.1.55 | b2341_missing or DKZ29_09730 | -
Acetyl-CoA carboxylase | Acetyl-CoA + ATP + Bicarbonate → ADP + H+ + Malonyl CoA + Phosphate | cytosol | 6.4.1.2 | (((DKZ29_09950 and LLMG_RS08940_missing and DKZ29_09955 and DKZ29_09945 and (DKZ29_05785 or LLMG_RS10805_missing)) or (DKZ29_09945 and DKZ29_09950 and b3255_missing and DKZ29_09955)) or ((lp_0592_missing and (lp_0362_missing or lp_0589_missing) and lp_0590_missing and lp_0591_missing and (DKZ29_05785 or lp_0854_missing)) or (DKZ29_09955 and (lp_1676_missing or lp_0362_missing) and DKZ29_09945 and DKZ29_09950 and (DKZ29_05785 or lp_0854_missing)))) or (DKZ29_05785 and DKZ29_09935 and DKZ29_09955 and DKZ29_09950 and DKZ29_09945) | -
Malonyl-CoA:[acyl-carrier-protein] S-malonyltransferase | Acyl carrier protein + Malonyl CoA ⇌ CoA + Malonyl acyl carrier protein | cytosol | 2.3.1.-, 2.3.1.0, 2.3.1.39, 2.3.1.85, 2.3.1.86 | DKZ29_09920 | -
Beta-ketoacyl-ACP synthase | Acetyl-ACP + H+ + Malonyl acyl carrier protein → Acyl carrier protein + Acetoacetyl acyl carrier protein + CO2 | cytosol | 2.3.1.-, 2.3.1.179, 2.3.1.180, 2.3.1.41, 2.3.1.85, 2.3.1.86 | b2323_missing or DKZ29_09930 | -
Acetyl-CoA ACP transacylase | Acyl carrier protein + Acetyl-CoA ⇌ Acetyl-ACP + CoA | cytosol | 2.3.1.-, 2.3.1.179, 2.3.1.180, 2.3.1.38, 2.3.1.41, 2.3.1.85, 2.3.1.86 | b1094_missing and DKZ29_09910 | -
Beta-ketoacyl-ACP synthase (2) | Acetyl-CoA + H+ + Malonyl acyl carrier protein → Acetoacetyl acyl carrier protein + CO2 + CoA | cytosol | 2.3.1.180 | lp_0588_missing or DKZ29_09910 | -
3-cis-2-trans-enoyl-CoA isomerase | Tetradecenoyl-CoA (n-C14:1CoA) ⇌ Trans-Tetradec-2-enoyl-CoA | cytosol | 5.3.3.8 | DKZ29_09730 | -
3-hydroxyacyl-CoA dehydratase (3-hydroxytetradecanoyl-CoA) | (S)-3-Hydroxytetradecanoyl-CoA ⇌ H2O + Trans-Tetradec-2-enoyl-CoA | cytosol | 4.2.1.17, 4.2.1.74 | b2341_missing or DKZ29_09730 | -
3-cis-2-trans-enoyl-CoA isomerase | Hexadecenoyl-CoA (n-C16:1CoA) ⇌ Trans-Hexadec-2-enoyl-CoA | cytosol | 5.3.3.8 | DKZ29_09730 | -
3-hydroxyacyl-CoA dehydratase (3-hydroxyhexadecanoyl-CoA) | (S)-3-Hydroxyhexadecanoyl-CoA ⇌ H2O + Trans-Hexadec-2-enoyl-CoA | cytosol | 4.2.1.17, 4.2.1.74 | b2341_missing or DKZ29_09730 | -
3-cis-2-trans-enoyl-CoA isomerase | Octadecenoyl-CoA (n-C18:1CoA) ⇌ Trans-Octadec-2-enoyl-CoA | cytosol | 5.3.3.8 | DKZ29_09730 | -
3-hydroxyacyl-CoA dehydratase (3-hydroxyoctadecanoyl-CoA) | (S)-3-Hydroxyoctadecanoyl-CoA ⇌ H2O + Trans-Octadec-2-enoyl-CoA | cytosol | 4.2.1.134, 4.2.1.17 | b2341_missing or DKZ29_09730 | -
3-hydroxyacyl-CoA dehydrogenase (3-oxohexanoyl-CoA) | 3-Oxohexanoyl-CoA + H+ + NADH ⇌ (S)-3-Hydroxyhexanoyl-CoA + NAD+ | cytosol | 1.1.1.211, 1.1.1.35 | DKZ29_09730 or b2341_missing | -
3-hydroxyacyl-CoA dehydratase (3-hydroxyhexanoyl-CoA) | (S)-3-Hydroxyhexanoyl-CoA ⇌ H2O + Trans-Hex-2-enoyl-CoA | cytosol | 4.2.1.17, 4.2.1.74 | b2341_missing or DKZ29_09730 | -
3-hydroxyacyl-CoA dehydrogenase (3-oxooctanoyl-CoA) | 3-Oxooctanoyl-CoA + H+ + NADH ⇌ (S)-3-Hydroxyoctanoyl-CoA + NAD+ | cytosol | 1.1.1.211, 1.1.1.35 | DKZ29_09730 or b2341_missing | -
3-hydroxyacyl-CoA dehydratase (3-hydroxyoctanoyl-CoA) | (S)-3-Hydroxyoctanoyl-CoA ⇌ H2O + Trans-Oct-2-enoyl-CoA | cytosol | 4.2.1.17, 4.2.1.74 | b2341_missing or DKZ29_09730 | -
3-hydroxyacyl-CoA dehydrogenase (3-oxodecanoyl-CoA) | 3-Oxodecanoyl-CoA + H+ + NADH ⇌ (S)-3-Hydroxydecanoyl-CoA + NAD+ | cytosol | 1.1.1.211, 1.1.1.35 | DKZ29_09730 or b2341_missing | -
3-hydroxyacyl-CoA dehydratase (3-hydroxydecanoyl-CoA) | (S)-3-Hydroxydecanoyl-CoA ⇌ Trans-Dec-2-enoyl-CoA + H2O | cytosol | 4.2.1.17, 4.2.1.74 | b2341_missing or DKZ29_09730 | -
3-hydroxyacyl-CoA dehydrogenase (3-oxododecanoyl-CoA) | 3-Oxododecanoyl-CoA + H+ + NADH ⇌ (S)-3-Hydroxydodecanoyl-CoA + NAD+ | cytosol | 1.1.1.211, 1.1.1.35 | DKZ29_09730 or b2341_missing | -
3-hydroxyacyl-CoA dehydratase (3-hydroxydodecanoyl-CoA) | (S)-3-Hydroxydodecanoyl-CoA ⇌ Trans-Dodec-2-enoyl-CoA + H2O | cytosol | 4.2.1.17, 4.2.1.74 | b2341_missing or DKZ29_09730 | -
3-hydroxyacyl-CoA dehydrogenase (3-oxotetradecanoyl-CoA) | 3-Oxotetradecanoyl-CoA + H+ + NADH ⇌ (S)-3-Hydroxytetradecanoyl-CoA + NAD+ | cytosol | 1.1.1.211, 1.1.1.35 | DKZ29_09730 or b2341_missing | -
3-hydroxyacyl-CoA dehydrogenase (3-oxohexadecanoyl-CoA) | 3-Oxohexadecanoyl-CoA + H+ + NADH ⇌ (S)-3-Hydroxyhexadecanoyl-CoA + NAD+ | cytosol | 1.1.1.211, 1.1.1.35 | b2341_missing or DKZ29_09730 | -
3-hydroxyacyl-CoA dehydrogenase (3-oxooctadecanoyl-CoA), peroxisomal | 3-Oxooctadecanoyl-CoA + H+ + NADH ⇌ (S)-3-Hydroxyoctadecanoyl-CoA + NAD+ | cytosol | 1.1.1.35 | DKZ29_09730 or b2341_missing | -

Subsystem: Membrane Lipid Metabolism